Monobactam biosynthesis - Polaromonas sp. Pch-P
KEGG pathway poo00261
Organism: Polaromonas sp. Pch-P (Prokaryotes > Bacteria > Betaproteobacteria > Polaromonas)
The steps and any description are KEGG's general ones. This genome's genes are matched to them by orthology.
Class: Metabolism > Biosynthesis of other secondary metabolites

[Reactions]
* L-Aspartate => 4-Phospho-L-aspartate. ATP + L-Aspartate <=> ADP + 4-Phospho-L-aspartate (R00480, EC 2.7.2.4). Catalysed by aspartate kinase: F7R28_10540.
* Sulfate => Adenylyl sulfate. ATP + Sulfate <=> Diphosphate + Adenylyl sulfate (R00529, EC 2.7.7.4). Catalysed by sulfate adenylyltransferase subunit 1: F7R28_14735; sulfate adenylyltransferase subunit 2: cysD (F7R28_14730).
* Pyruvate + L-Aspartate 4-semialdehyde => (2S,4S)-4-Hydroxy-2,3,4,5-tetrahydrodipicolinate. L-Aspartate 4-semialdehyde + Pyruvate <=> (2S,4S)-4-Hydroxy-2,3,4,5-tetrahydrodipicolinate + H2O (R10147, EC 4.3.3.7). Catalysed by 4-hydroxy-tetrahydrodipicolinate synthase: dapA (F7R28_11295), F7R28_15260, F7R28_16385.
* (2S,4S)-4-Hydroxy-2,3,4,5-tetrahydrodipicolinate => 2,3,4,5-Tetrahydrodipicolinate. 2,3,4,5-Tetrahydrodipicolinate + NAD+ + H2O <=> (2S,4S)-4-Hydroxy-2,3,4,5-tetrahydrodipicolinate + NADH + H+ (R04198, EC 1.17.1.8). Catalysed by 4-hydroxy-tetrahydrodipicolinate reductase: dapB (F7R28_01275).
* (2S,4S)-4-Hydroxy-2,3,4,5-tetrahydrodipicolinate => 2,3,4,5-Tetrahydrodipicolinate. 2,3,4,5-Tetrahydrodipicolinate + NADP+ + H2O <=> (2S,4S)-4-Hydroxy-2,3,4,5-tetrahydrodipicolinate + NADPH + H+ (R04199, EC 1.17.1.8). Catalysed by 4-hydroxy-tetrahydrodipicolinate reductase: dapB.

[Other genes on the map]
* asd (F7R28_18295): aspartate-semialdehyde dehydrogenase [K00133; EC 1.2.1.11]
